Gordonibacter_pamelaeae_7_10_1_bT_DSM_19378 (TobyL98/RP2_gutFBA): genome-scale metabolic model of Gordonibacter pamelaeae
File Gordonibacter_pamelaeae_7_10_1_bT_DSM_19378.mat in the GitHub repository TobyL98/RP2_gutFBA.
Stefania Magnusdottir, Almut Heinken, Laura Kutt, Dmitry Ravcheev, Eugen Bauer, Ines Thiele

The model has 946 reactions, 903 metabolites and 617 genes. Metabolites by compartment: cytosol 786, extracellular space 117.

Subsystems (reactions, genes):
- Exchange/demand reaction: 123, 103
- Glycerophospholipid metabolism: 117, 11
- Transport, extracellular: 110, 54
- Fatty acid synthesis: 81, 6
- Nucleotide interconversion: 49, 18
- Cell wall biosynthesis: 36, 22
- Vitamin B12 metabolism: 29, 17
- Valine, leucine, and isoleucine metabolism: 27, 11
- Glycolysis/gluconeogenesis: 20, 19
- Peptide metabolism: 18, 4
- Glycine, serine, alanine and threonine metabolism: 16, 12
- Pyruvate metabolism: 15, 16
- Arginine and Proline Metabolism: 15, 18
- Fatty acid oxidation: 13, 4
- Folate metabolism: 13, 7
- Histidine metabolism: 12, 10
- Energy metabolism: 12, 46
- Purine catabolism: 11, 5
- Citric acid cycle: 11, 16
- Purine synthesis: 11, 12
- Methionine and cysteine metabolism: 11, 7
- Pyrimidine synthesis: 11, 11
- NAD metabolism: 11, 7
- Aminosugar metabolism: 10, 10
- Phenylalanine metabolism: 10, 12
- Pentose phosphate pathway: 10, 9
- Ubiquinone and other terpenoid-quinone biosynthesis: 9, 8
- Terpenoid backbone biosynthesis: 9, 8
- Sulfur metabolism: 9, 38
- Vitamin B6 metabolism: 8, 6
- CoA synthesis: 8, 7
- Lysine metabolism: 7, 5
- Alanine and aspartate metabolism: 7, 11
- Glutamate metabolism: 7, 8
- Thiamine metabolism: 6, 6
- Pyrimidine catabolism: 6, 2
- Starch and sucrose metabolism: 5, 2
- Heme synthesis: 5, 4
- Unassigned: 5, 5
- Urea cycle: 4, 3
- Bile acid metabolism: 4, 2
- Vitamin B2 metabolism: 4, 4
- Propanoate metabolism: 3, 4
- Nitrogen metabolism: 3, 0
- Others: 3, 2
- Glyoxylate and dicarboxylate metabolism: 3, 53
- Nucleotide salvage pathway: 3, 3
- Tyrosine metabolism: 2, 3
- Pentose and glucuronate interconversions: 2, 4
- beta-Alanine metabolism: 2, 2
- Biotin metabolism: 2, 4
- Cholesterol metabolism: 2, 1
- Fructose and mannose metabolism: 2, 2
- Galactose metabolism: 2, 2
- tRNA Charging: 2, 2
- ROS detoxification: 2, 2
- Tropane, piperidine and pyridine alkaloid biosynthesis: 1, 0
- Butanoate metabolism: 1, 1
- Glutathione metabolism: 1, 4
- Tetrahydrobiopterin metabolism: 1, 1
- Miscellaneous: 1, 1
- Benzoate degradation: 1, 1
- Oxidative phosphorylation: 1, 1
- Reactions with no subsystem: 1, 0

Biomass reaction biomass525: 0.0078094 Nicotinamide adenine dinucleotide phosphate + 34.7965 Water + 0.25601 L-glutamate(1-) + 0.0078094 Coenzyme A + 0.0078094 acyl carrier protein + 0.0078094 Nicotinamide adenine dinucleotide + 0.5958 Glycine + 40.1701 ATP + 0.2091 GTP + 0.25601 L-glutamine + 0.011747 dTTP + 0.12988 CTP + 0.011747 dATP + 0.011747 dCTP + 0.011747 dGTP + 0.23468 L-aspartate(1-) + 0.50006 L-alanine + 0.092623 L-histidine + 0.43866 L-leucine + 0.24665 L-threonine + 0.0078094 S-Adenosyl-L-methionine + 0.08898 L-cysteine + 0.28827 L-argininium(1+) + 0.23468 L-asparagine + 0.0078094 calcium(2+) + 0.0078094 Co2+ + 0.14027 UTP + 0.0078094 Cu2+ + 0.33355 L-lysinium(1+) + 0.0078094 Flavin adenine dinucleotide oxidized + 0.0078094 Fe2+ + 0.0078094 Fe3+ + 0.2097 L-serine + 0.14934 L-methionine + 0.18056 L-phenylalanine + 0.21543 L-proline + 0.13425 L-tyrosine + 0.0078094 potassium + 0.28255 L-isoleucine + 0.0078094 magnesium + 0.0078094 Mn2+ + 0.092476 Undecaprenyl diphosphate + 0.092476 Peptidoglycan polymer (n subunits) + 0.0078094 Pyridoxal 5'-phosphate + 0.0078094 Riboflavin + 0.0078094 sulfate + 0.055157 L-tryptophan + 0.4116 L-valine + 0.0078094 Zinc + DNA replication + Protein biosynthesis + 0.0078094 Chloride + RNA transcription => 40 proton + 39.9922 hydrogenphosphate + 0.6024 Diphosphate + 40 ADP + 0.0078094 apoprotein + Produced biomass + 0.092476 Peptidoglycan polymer (n-1 subunits)